Lipopolysaccharide biosynthesis in Escherichia coli O26 H11 str CVM9952
Subsystem of AGORA2 Escherichia coli O26 H11 str CVM9952, a genome-scale metabolic model of Escherichia coli O26 H11 str CVM9952, version 2.01. It holds 30 reactions and 23 genes.

1. 3-deoxy-D-manno-octulosonic-acid 8-phosphate synthease, reversible, EC 2.5.1.55
   D-Arabinose 5-phosphate + H2O + Phosphoenolpyruvate ⇌ 3-Deoxy-D-manno-octulosonate 8-phosphate + phosphate  (cytosol)
   Genes: BD54_RS02315

2. 3-deoxy-manno-octulosonate-8-phosphatase, EC 3.1.3.45
   H2O + 3-Deoxy-D-manno-octulosonate 8-phosphate → 3-Deoxy-D-manno-2-octulosonate + phosphate  (cytosol)
   Genes: BD54_RS06205

3. 3-deoxy-manno-octulosonate cytidylyltransferase, EC 2.7.7.38
   CTP + 3-Deoxy-D-manno-2-octulosonate → CMP-3-deoxy-D-manno-octulosonate + Diphosphate  (cytosol)
   Genes: BD54_RS14860

4. 3-deoxy-D-manno-octulosonic acid transferase, EC 2.4.99.13
   CMP-3-deoxy-D-manno-octulosonate + KDO-lipid IV(A) ⇌ CMP + H+ + KDO(2)-lipid IV(A)  (cytosol)

5. Endotoxin Synthesis (lauroyl transferase), EC 2.3.1.-
   Dodecanoyl-ACP (n-C12:0ACP) + KDO(2)-lipid IV(A) → acyl carrier protein + KDO(2)-lipid IV(A) with laurate  (cytosol)
   Genes: BD54_RS24075 or BD54_RS12005 or BD54_RS12180

6. Endotoxin Synthesis (myristoyl transferase), EC 2.3.1.-
   KDO(2)-lipid IV(A) with laurate + Myristoyl-ACP (n-C14:0ACP) → acyl carrier protein + KDO(2)-lipid (A)  (cytosol)

7. heptosyltransferase I (LPS core synthesis), EC 2.4.1.-
   ADP-L-glycero-D-manno-heptose + KDO(2)-lipid (A) → ADP + H+ + heptosyl-kdo2-lipidA  (cytosol)
   Genes: BD54_RS11415

8. heptosyltransferase II (LPS core synthesis), EC 2.4.1.-
   ADP-L-glycero-D-manno-heptose + heptosyl-kdo2-lipidA → ADP + H+ + heptosyl-heptosyl-kdo2-lipidA  (cytosol)
   Genes: BD54_RS11410

9. LPS heptose kinase I (LPS core synthesis), EC 2.7.1.166
   ATP + heptosyl-heptosyl-kdo2-lipidA → ADP + H+ + phospho-heptosyl-heptosyl-kdo2-lipidA  (cytosol)
   Genes: BD54_RS11440

10. heptosyltransferase III (LPS core synthesis), EC 2.4.1.-
   ADP-L-glycero-D-manno-heptose + phospho-heptosyl-heptosyl-kdo2-lipidA → ADP + H+ + heptosyl-phospho-heptosyl-heptosyl-kdo2-lipidA  (cytosol)
   Genes: BD54_RS11450

11. LPS heptose kinase II (LPS core synthesis), EC 2.7.1.167
   ATP + heptosyl-phospho-heptosyl-heptosyl-kdo2-lipidA → ADP + H+ + phospho-heptosyl-phospho-heptosyl-heptosyl-kdo2-lipidA  (cytosol)
   Genes: BD54_RS11430

12. 3-deoxy-D-manno-octulosonic acid transferase III (LPS core biosynthesis), EC 2.4.99.12
   CMP-3-deoxy-D-manno-octulosonate + phospho-heptosyl-phospho-heptosyl-heptosyl-kdo2-lipidA → CMP + H+ + kdo-phospho-heptosyl-phospho-heptosyl-heptosyl-kdo2-lipidA  (cytosol)

13. rhamnosyltransferase I (LPS core biosynthesis), EC 2.4.1.-
   dTDP-L-rhamnose + kdo-phospho-heptosyl-phospho-heptosyl-heptosyl-kdo2-lipidA → dTDP + H+ + inner core oligosaccharide lipid A (E coli)  (cytosol)

14. glucosyltransferase I (LPS core synthesis), EC 2.4.1.-
   inner core oligosaccharide lipid A (E coli) + UDPglucose → glucosyl-inner core oligosaccharide lipid A + H+ + UDP  (cytosol)
   Genes: BD54_RS11445

15. galactosyltransferase I (LPS core synthesis), EC 2.4.1.-
   glucosyl-inner core oligosaccharide lipid A + UDPglucose → galactosyl-glucosyl-inner core oligosaccharide lipid A + H+ + UDP  (cytosol)

16. glucosyltransferase II (LPS core synthesis), EC 2.4.1.-
   galactosyl-glucosyl-inner core oligosaccharide lipid A + UDPglucose → glucosyl-galactosyl-glucosyl-inner core oligosaccharide lipid A + H+ + UDP  (cytosol)
   Genes: BD54_RS11435

17. glucosyltransferase III (LPS core synthesis), EC 2.4.1.-
   glucosyl-galactosyl-glucosyl-inner core oligosaccharide lipid A + UDPglucose → glucosyl-glucosyl-galactosyl-glucosyl-inner core oligosaccharide lipid A + H+ + UDP  (cytosol)

18. heptosyltransferase IV (LPS core synthesis), EC 2.4.1.56
   ADP-L-glycero-D-manno-heptose + glucosyl-glucosyl-galactosyl-glucosyl-inner core oligosaccharide lipid A → ADP + core oligosaccharide lipid A + H+  (cytosol)
   Genes: BD54_RS11425

19. 3-deoxy-D-manno-octulosonic acid transferase, EC 2.4.99.12
   CMP-3-deoxy-D-manno-octulosonate + 2,3,23-Tetrakis(beta-hydroxymyristoyl)-D-glucosaminyl-1,6-beta-D-glucosamine 1,4-bisphosphate → CMP + H+ + KDO-lipid IV(A)  (cytosol)

20. sedoheptulose 7-phosphate isomerase (reversible), EC 5.3.1.-
   Sedoheptulose 7-phosphate ⇌ D-Glycero-D-manno-heptose 7-phosphate  (cytosol)

21. D-glycero-D-manno-heptose 7-phosphate kinase, EC 2.7.1.167, 2.7.7.70
   ATP + D-Glycero-D-manno-heptose 7-phosphate → ADP + D-Glycero-D-manno-heptose 1,7-bisphosphate + H+  (cytosol)

22. D-glycero-D-manno-heptose 1,7-bisphosphate phosphatase, EC 3.1.3.82, 3.1.3.83
   D-Glycero-D-manno-heptose 1,7-bisphosphate + H2O → D-Glycero-D-manno-heptose 1-phosphate + phosphate  (cytosol)
   Genes: BD54_RS24640

23. D-glycero-D-manno-hepose 1-phosphate adenyltransferase, EC 2.7.1.167, 2.7.7.70
   ATP + D-Glycero-D-manno-heptose 1-phosphate + H+ → ADP-D-glycero-D-manno-heptose + Diphosphate  (cytosol)

24. ADP-D-glycero-D-manno-heptose epimerase, EC 5.1.3.20
   ADP-D-glycero-D-manno-heptose → ADP-L-glycero-D-manno-heptose  (cytosol)
   Genes: BD54_RS11405

25. dTDP-4-dehydrorhamnose reductase, reversible, EC 1.1.1.133
   dTDP-4-dehydro-6-deoxy-L-mannose(2-) + H+ + NADPH ⇌ dTDP-L-rhamnose + NADP+  (cytosol)
   Genes: BD54_RS17130

26. UDP-3-O-acetylglucosamine deacetylase, EC 3.5.1.108
   H2O + UDP-3-O-(3-hydroxytetradecanoyl)-N-acetylglucosamine → Acetate + UDP-3-O-(3-hydroxytetradecanoyl)-D-glucosamine  (cytosol)
   Genes: BD54_RS18855

27. UDP-3-O-(3-hydroxymyristoyl)glucosamine acyltransferase, EC 2.3.1.191
   (R)-3-Hydroxytetradecanoyl-[acyl-carrier protein] + UDP-3-O-(3-hydroxytetradecanoyl)-D-glucosamine → acyl carrier protein + H+ + UDP-2,3-bis(3-hydroxytetradecanoyl)glucosamine  (cytosol)
   Genes: BD54_RS16145 or BD54_RS05085

28. Lipid A disaccaride synthase, EC 2.4.1.182
   2,3-Bis(3-hydroxytetradecanoyl)-beta-D-glucosaminyl 1-phosphate + UDP-2,3-bis(3-hydroxytetradecanoyl)glucosamine → H+ + Lipid A Disaccharide + UDP  (cytosol)
   Genes: BD54_RS16160

29. Tetraacyldisaccharide 4kinase, EC 2.7.1.130
   ATP + Lipid A Disaccharide → ADP + H+ + 2,3,23-Tetrakis(beta-hydroxymyristoyl)-D-glucosaminyl-1,6-beta-D-glucosamine 1,4-bisphosphate  (cytosol)
   Genes: BD54_RS14875

30. UDP-sugar hydrolase, EC 3.6.1.45
   H2O + UDP-2,3-bis(3-hydroxytetradecanoyl)glucosamine → 2 H+ + 2,3-Bis(3-hydroxytetradecanoyl)-beta-D-glucosaminyl 1-phosphate + UMP  (cytosol)
   Genes: BD54_RS07795